Cardiolipin Biosynthesis CL(8:0/10:0/i-13:0/25:0) (SMP0228381)

Organism: Homo sapiens
Category: Metabolite Pathway / Metabolic

Summary:
Cardiolipin (CL) is an important component of the inner mitochondrial membrane where it constitutes about 20% of the total lipid composition. It is essential for the optimal function of numerous enzymes that are involved in mitochondrial energy metabolism (Wikipedia). Cardiolipin biosynthesis occurs mainly in the mitochondria, but there also exists an alternative synthesis route for CDP-diacylglycerol that takes place in the endoplasmic reticulum. This second route may supplement this pathway. All membrane-localized enzymes are coloured dark green in the image. First, dihydroxyacetone phosphate (or glycerone phosphate) from glycolysis is used by the cytosolic enzyme glycerol-3-phosphate dehydrogenase [NAD(+)] to synthesize sn-glycerol 3-phosphate. Second, the mitochondrial outer membrane enzyme glycerol-3-phosphate acyltransferase esterifies an acyl-group to the sn-1 position of sn-glycerol 3-phosphate to form 1-acyl-sn-glycerol 3-phosphate (lysophosphatidic acid or LPA). Third, the enzyme 1-acyl-sn-glycerol-3-phosphate acyltransferase converts LPA into phosphatidic acid (PA or 1,2-diacyl-sn-glycerol 3-phosphate) by esterifying an acyl-group to the sn-2 position of the glycerol backbone. PA is then transferred to the inner mitochondrial membrane to continue cardiolipin synthesis. Fourth, magnesium-dependent phosphatidate cytidylyltransferase catalyzes the conversion of PA into CDP-diacylglycerol. Fifth, CDP-diacylglycerol--glycerol-3-phosphate 3-phosphatidyltransferase synthesizes phosphatidylglycerophosphate (PGP). Sixth, phosphatidylglycerophosphatase and protein-tyrosine phosphatase dephosphorylates PGP to form phosphatidylglycerol (PG). Last, cardiolipin synthase catalyzes the synthesis of cardiolipin by transferring a phosphatidyl group from a second CDP-diacylglycerol to PG. It requires a divalent metal cation cofactor.

Proteins:
Glycerol-3-phosphate dehydrogenase [NAD(+)], cytoplasmic (GPD1, P21695); 1-Acyl-sn-glycerol-3-phosphate acyltransferase epsilon (AGPAT5, Q9NUQ2); Phosphatidate cytidylyltransferase 2 (CDS2, O95674); CDP-diacylglycerol--glycerol-3-phosphate 3-phosphatidyltransferase, mitochondrial (PGS1, Q32NB8); Phosphatidylglycerophosphatase and protein-tyrosine phosphatase 1 (PTPMT1, Q8WUK0); Cardiolipin synthase (CRLS1, Q9UJA2); Glycerol-3-phosphate acyltransferase

Genes in the diagram:
GPAM

Metabolites:
Coenzyme A; Cytidine monophosphate; Cytidine triphosphate; Decanoyl-CoA; Dihydroxyacetone phosphate; Glycerol 3-phosphate; Hydrogen Ion; LysoPA(8:0/0:0); NAD; NADH; Octanoyl-CoA; PA(8:0/10:0); PG(16:0/16:0); Phosphate; Pyrophosphate; Water

Reactions among these elements:
1. Dihydroxyacetone phosphate + NADH => Glycerol 3-phosphate + NAD; catalyst: Glycerol-3-phosphate dehydrogenase [NAD(+)], cytoplasmic (GPD1)
2. Octanoyl-CoA + Glycerol 3-phosphate => Coenzyme A + LysoPA(8:0/0:0); catalyst: Glycerol-3-phosphate acyltransferase (GPAM)

References:
PMID 16678169, PMID 21173190, PMID 22409430, PMID 18238778, PMID 16460752, PMID 24549054, PMID 7772607, PMID 14702039, PMID 17974005